Cofactor and Prosthetic Group Biosynthesis in an organism or community that the file does not name
Subsystem of lane122s000529_megahit (franciscozorrilla/soil_auxo), a genome-scale metabolic model of an organism or community that the file does not name. It holds 94 reactions and 88 genes.
The model file names no subsystems; reactions are grouped by the subsystem or pathway that their identifiers have in BiGG, VMH, KEGG or MetaCyc, so a group may be only a fragment of its pathway.

1. 4-amino-4-deoxychorismate synthase (ADCS), EC 2.6.1.85
   Chorismate + L-Glutamine → 4-amino-4-deoxychorismate + L-Glutamate  (cytosol)
   Genes: k141_514_flag_1_multi_10_0000_len_10162_1 or k141_600_flag_1_multi_11_2163_len_42113_18

2. 4-aminobenzoate synthase (ADCL), EC 4.1.3.38
   4-amino-4-deoxychorismate → 4-Aminobenzoate + H+ + Pyruvate  (cytosol)
   Genes: k141_479_flag_1_multi_13_9978_len_72219_64 or k141_514_flag_1_multi_10_0000_len_10162_1

3. Dihydropteroate synthase (DHPS2), EC 2.5.1.15
   4-Aminobenzoate + 6-hydroxymethyl-dihydropterin pyrophosphate → Dihydropteroate + Diphosphate  (cytosol)
   Genes: k141_101_flag_0_multi_10_9939_len_19699_6

4. Dihydrofolate synthase (DHFS), EC 6.3.2.12, 6.3.2.17
   ATP + Dihydropteroate + L-Glutamate → ADP + 7,8-Dihydrofolate + H+ + Phosphate  (cytosol)
   Genes: k141_633_flag_0_multi_12_9971_len_49482_32

5. Dihydrofolate reductase (DHFR), EC 1.5.1.3
   7,8-Dihydrofolate + H+ + Nicotinamide adenine dinucleotide phosphate - reduced ⇌ Nicotinamide adenine dinucleotide phosphate + 5,6,7,8-Tetrahydrofolate  (cytosol)
   Genes: k141_25_flag_1_multi_11_7543_len_25017_16 or k141_299_flag_0_multi_10_0000_len_26824_4

6. 1-deoxy-D-xylulose 5-phosphate synthase (DXPS), EC 2.2.1.7
   Glyceraldehyde 3-phosphate + H+ + Pyruvate → CO2 + 1-deoxy-D-xylulose 5-phosphate  (cytosol)
   Genes: k141_152_flag_0_multi_12_0000_len_19842_13

7. 1-deoxy-D-xylulose reductoisomerase (DXPRIi), EC 1.1.1.267
   1-deoxy-D-xylulose 5-phosphate + H+ + Nicotinamide adenine dinucleotide phosphate - reduced → 2-C-methyl-D-erythritol 4-phosphate + Nicotinamide adenine dinucleotide phosphate  (cytosol)
   Genes: k141_670_flag_1_multi_9_0000_len_5063_4

8. 2-C-methyl-D-erythritol 4-phosphate cytidylyltransferase (MEPCT), EC 2.7.7.60
   2-C-methyl-D-erythritol 4-phosphate + CTP + H+ → 4-(cytidine 5'-diphospho)-2-C-methyl-D-erythritol + Diphosphate  (cytosol)
   Genes: k141_649_flag_1_multi_10_9959_len_29289_19

9. 4-(cytidine 5'-diphospho)-2-C-methyl-D-erythritol kinase (CDPMEK), EC 2.7.1.148
   4-(cytidine 5'-diphospho)-2-C-methyl-D-erythritol + ATP → 2-phospho-4-(cytidine 5'-diphospho)-2-C-methyl-D-erythritol + ADP + H+  (cytosol)
   Genes: k141_697_flag_1_multi_10_9968_len_37481_20

10. 2-C-methyl-D-erythritol 2,4-cyclodiphosphate synthase (MECDPS), EC 4.6.1.12
   2-phospho-4-(cytidine 5'-diphospho)-2-C-methyl-D-erythritol → 2-C-methyl-D-erythritol 2,4-cyclodiphosphate + CMP  (cytosol)
   Genes: k141_649_flag_1_multi_10_9959_len_29289_18

11. 2C-methyl-D-erythritol 2,4 cyclodiphosphate dehydratase (MECDPDH2)
   2-C-methyl-D-erythritol 2,4-cyclodiphosphate + Nicotinamide adenine dinucleotide - reduced → 1-hydroxy-2-methyl-2-(E)-butenyl 4-diphosphate + H2O + Nicotinamide adenine dinucleotide  (cytosol)
   Genes: k141_56_flag_1_multi_12_0000_len_28356_3

12. 1-hydroxy-2-methyl-2-(E)-butenyl 4-diphosphate reductase (dmpp) (DMPPS), EC 1.17.1.2
   1-hydroxy-2-methyl-2-(E)-butenyl 4-diphosphate + H+ + Nicotinamide adenine dinucleotide - reduced → Dimethylallyl diphosphate + H2O + Nicotinamide adenine dinucleotide  (cytosol)
   Genes: k141_245_flag_1_multi_10_0000_len_27196_4 or k141_56_flag_1_multi_12_0000_len_28356_13

13. Dimethylallyltranstransferase (DMATT), EC 2.5.1.1
   Dimethylallyl diphosphate + Isopentenyl diphosphate → Geranyl diphosphate + Diphosphate  (cytosol)
   Genes: k141_152_flag_0_multi_12_0000_len_19842_12

14. Geranyltranstransferase (GRTT), EC 2.5.1.10
   Geranyl diphosphate + Isopentenyl diphosphate → Farnesyl diphosphate + Diphosphate  (cytosol)
   Genes: k141_152_flag_0_multi_12_0000_len_19842_12

15. Octaprenyl pyrophosphate synthase (OCTDPS), EC 2.5.1.90
   Farnesyl diphosphate + 5 Isopentenyl diphosphate → All-trans-Octaprenyl diphosphate + 5 Diphosphate  (cytosol)

16. 1,4-dihydroxy-2-naphthoate octaprenyltransferase (DHNAOT)
   1,4-Dihydroxy-2-naphthoate + All-trans-Octaprenyl diphosphate → 2-Demethylmenaquinone 8 + CO2 + H+ + Diphosphate  (cytosol)

17. Hydroxybenzoate octaprenyltransferase (HBZOPT), EC 2.5.1.39
   4-Hydroxybenzoate + All-trans-Octaprenyl diphosphate → 3-Octaprenyl-4-hydroxybenzoate + Diphosphate  (cytosol)

18. Octaprenyl-hydroxybenzoate decarboxylase (OPHBDC), EC 4.1.1.98
   3-Octaprenyl-4-hydroxybenzoate + H+ → 2-Octaprenylphenol + CO2  (cytosol)

19. 2-Octaprenylphenol hydroxylase (OPHHX)
   2-Octaprenylphenol + 0.5 O2 → 2-Octaprenyl-6-hydroxyphenol  (cytosol)
   Genes: k141_414_flag_1_multi_10_7977_len_41454_19

20. Isopentenyl-diphosphate D-isomerase (IPDDI), EC 5.3.3.2
   Isopentenyl diphosphate ⇌ Dimethylallyl diphosphate  (cytosol)
   Genes: k141_245_flag_1_multi_10_0000_len_27196_5

21. 1-hydroxy-2-methyl-2-(E)-butenyl 4-diphosphate reductase (ipdp) (IPDPS), EC 1.17.1.2
   1-hydroxy-2-methyl-2-(E)-butenyl 4-diphosphate + H+ + Nicotinamide adenine dinucleotide - reduced → H2O + Isopentenyl diphosphate + Nicotinamide adenine dinucleotide  (cytosol)
   Genes: k141_245_flag_1_multi_10_0000_len_27196_4 or k141_56_flag_1_multi_12_0000_len_28356_13

22. Thiazole phosphate synthesis (THZPSN)
   ATP + L-Cysteine + 1-deoxy-D-xylulose 5-phosphate + L-Tyrosine → 4-Hydroxy-benzyl alcohol + 4-Methyl-5-(2-phosphoethyl)-thiazole + L-Alanine + AMP + CO2 + H2O + H+ + Diphosphate  (cytosol)
   Genes: k141_208_flag_1_multi_13_0000_len_20569_3 or k141_479_flag_1_multi_13_9978_len_72219_77 or (k141_161_flag_1_multi_12_0000_len_33050_11 and k141_194_flag_1_multi_11_9161_len_16815_7) or (k141_208_flag_1_multi_13_0000_len_20569_3 and k141_479_flag_1_multi_13_9978_len_72219_77)

23. Thiamine-phosphate diphosphorylase (TMPPP), EC 2.5.1.3
   2-Methyl-4-amino-5-hydroxymethylpyrimidine diphosphate + 4-Methyl-5-(2-phosphoethyl)-thiazole + H+ → Diphosphate + Thiamin monophosphate  (cytosol)
   Genes: k141_369_flag_1_multi_10_0000_len_5153_3 or k141_486_flag_1_multi_8_0000_len_6600_4 or k141_486_flag_1_multi_8_0000_len_6600_6

24. Thiamine-phosphate kinase (TMPK), EC 2.7.4.16
   ATP + Thiamin monophosphate → ADP + Thiamine diphosphate  (cytosol)

25. Thiamin pyrophosphatase (TDP), EC 3.6.1.-, 3.6.1.15
   H2O + Thiamine diphosphate → H+ + Phosphate + Thiamin monophosphate  (cytosol)
   Genes: k141_279_flag_1_multi_13_0000_len_31358_20

26. Glutamyl-tRNA synthetase (GLUTRS), EC 6.1.1.17, 6.1.1.24
   ATP + L-Glutamate + TRNA (Glu) → AMP + L-Glutamyl-tRNA(Glu) + Diphosphate  (cytosol)
   Genes: k141_649_flag_1_multi_10_9959_len_29289_17

27. Glutamyl-tRNA reductase (GLUTRR), EC 1.2.1.70
   L-Glutamyl-tRNA(Glu) + H+ + Nicotinamide adenine dinucleotide phosphate - reduced → L-Glutamate 1-semialdehyde + Nicotinamide adenine dinucleotide phosphate + TRNA (Glu)  (cytosol)
   Genes: k141_633_flag_0_multi_12_9971_len_49482_43

28. Glutamate-1-semialdehyde aminotransferase (G1SAT), EC 5.4.3.8
   L-Glutamate 1-semialdehyde ⇌ 5-Amino-4-oxopentanoate  (cytosol)
   Genes: k141_419_flag_1_multi_10_0000_len_27009_12 or k141_633_flag_0_multi_12_9971_len_49482_38

29. Porphobilinogen synthase (PPBNGS), EC 4.2.1.24
   2 5-Amino-4-oxopentanoate → 2 H2O + H+ + Porphobilinogen  (cytosol)
   Genes: k141_633_flag_0_multi_12_9971_len_49482_39

30. Hydroxymethylbilane synthase (HMBS), EC 2.5.1.61, 4.3.1.8
   H2O + 4 Porphobilinogen → Hydroxymethylbilane + 4 Ammonium  (cytosol)
   Genes: k141_633_flag_0_multi_12_9971_len_49482_41

31. Uroporphyrinogen-III synthase (UPP3S), EC 4.2.1.75
   Hydroxymethylbilane → H2O + Uroporphyrinogen III  (cytosol)
   Genes: k141_633_flag_0_multi_12_9971_len_49482_40

32. Uroporphyrinogen methyltransferase (UPP3MT), EC 2.1.1.107
   2 S-Adenosyl-L-methionine + Uroporphyrinogen III → 2 S-Adenosyl-L-homocysteine + Dihydrosirohydrochlorin + H+  (cytosol)
   Genes: k141_633_flag_0_multi_12_9971_len_49482_40

33. Sirohydrochlorin dehydrogenase (NAD) (SHCHD2), EC 1.3.1.76
   Dihydrosirohydrochlorin + Nicotinamide adenine dinucleotide → H+ + Nicotinamide adenine dinucleotide - reduced + Sirohydrochlorin  (cytosol)

34. Sirohydrochlorin ferrochelatase (SHCHF), EC 4.99.1.4
   Fe2+ + Sirohydrochlorin → 3 H+ + Siroheme  (cytosol)

35. Uroporphyrinogen decarboxylase (uroporphyrinogen III) (UPPDC1), EC 4.1.1.37
   4 H+ + Uroporphyrinogen III → 4 CO2 + Coproporphyrinogen III  (cytosol)
   Genes: k141_235_flag_1_multi_8_0000_len_4485_3

36. Coproporphyrinogen oxidase (O2 required) (CPPPGO), EC 1.3.3.3
   Coproporphyrinogen III + 2 H+ + O2 → 2 CO2 + 2 H2O + Protoporphyrinogen IX  (cytosol)
   Genes: k141_479_flag_1_multi_13_9978_len_72219_20

37. Protoporphyrinogen oxidase (aerobic) (PPPGO), EC 1.3.3.4
   1.5 O2 + Protoporphyrinogen IX → 3 H2O + Protoporphyrin  (cytosol)
   Genes: k141_420_flag_1_multi_12_0000_len_18212_17 or k141_676_flag_1_multi_12_9936_len_22815_13

38. Pyridoxal 5-phosphate synthase (PYDXS), EC 4.3.3.6
   Glyceraldehyde 3-phosphate + L-Glutamine + D-Ribulose 5-phosphate ⇌ L-Glutamate + 3 H2O + H+ + Phosphate + Pyridoxal 5'-phosphate  (cytosol)

39. Pyridoxal 5-phosphate phosphatase (PYDXPP), EC 3.1.3.74
   H2O + Pyridoxal 5'-phosphate → Phosphate + Pyridoxal  (cytosol)
   Genes: k141_529_flag_1_multi_14_0000_len_16560_17 or k141_548_flag_1_multi_9_9896_len_10536_6 or k141_620_flag_1_multi_9_0000_len_13468_8

40. Pyridoxal kinase (PYDXK), EC 2.7.1.35
   ATP + Pyridoxal → ADP + H+ + Pyridoxal 5'-phosphate  (cytosol)

41. Adenosyl cobinamide kinase (ADOCBIK), EC 2.7.1.156
   Adenosyl cobinamide + ATP → Adenosyl cobinamide phosphate + ADP + H+  (cytosol)
   Genes: k141_161_flag_1_multi_12_0000_len_33050_31

42. S-adenosylmethione:2-demthylmenaquinole methyltransferase (menaquinone 8) (AMMQLT8), EC 2.1.1.163
   2-Demethylmenaquinol 8 + S-Adenosyl-L-methionine → S-Adenosyl-L-homocysteine + H+ + Menaquinol 8  (cytosol)
   Genes: k141_250_flag_0_multi_9_0000_len_34343_31

43. Aspartate 1-decarboxylase (ASP1DC), EC 4.1.1.11, 4.1.1.15
   L-Aspartate + H+ → Beta-Alanine + CO2  (cytosol)
   Genes: k141_291_flag_1_multi_11_0000_len_34658_13 or k141_377_flag_1_multi_10_0000_len_29709_16

44. Pantothenate synthase (PANTS), EC 6.3.2.1
   Beta-Alanine + ATP + (R)-Pantoate → AMP + H+ + (R)-Pantothenate + Diphosphate  (cytosol)
   Genes: k141_377_flag_1_multi_10_0000_len_29709_17

45. Pantothenate kinase (PNTK), EC 2.7.1.33
   ATP + (R)-Pantothenate → D-4'-Phosphopantothenate + ADP + H+  (cytosol)
   Genes: k141_101_flag_0_multi_10_9939_len_19699_10 or k141_15_flag_1_multi_9_0000_len_7372_5

46. L-aspartate oxidase (ASPO6), EC 1.4.3.16
   L-Aspartate + O2 → Hydrogen peroxide + H+ + Iminoaspartate  (cytosol)
   Genes: k141_633_flag_0_multi_12_9971_len_49482_5

47. Quinolinate synthase (QULNS), EC 2.5.1.72
   Dihydroxyacetone phosphate + Iminoaspartate → 2 H2O + Phosphate + Quinolinate  (cytosol)
   Genes: k141_633_flag_0_multi_12_9971_len_49482_3

48. Nicotinate-nucleotide diphosphorylase (carboxylating) (NNDPR), EC 2.4.2.19
   2 H+ + 5-Phospho-alpha-D-ribose 1-diphosphate + Quinolinate → CO2 + Nicotinate D-ribonucleotide + Diphosphate  (cytosol)
   Genes: k141_633_flag_0_multi_12_9971_len_49482_4

49. Biotin synthase (BTS3r), EC 2.8.1.6
   Dethiobiotin + 2 Sulfur ⇌ Biotin + Hydrogen sulfide  (cytosol)

50. 3,4-Dihydroxy-2-butanone-4-phosphate synthase (DB4PS), EC 4.1.99.12
   D-Ribulose 5-phosphate → 3,4-dihydroxy-2-butanone 4-phosphate + Formate  (cytosol)
   Genes: k141_147_flag_1_multi_10_0000_len_8579_3 or k141_265_flag_1_multi_7_9974_len_9207_4

51. Riboflavin synthase (RBFSa), EC 2.5.1.78, 2.5.1.9
   4-(1-D-Ribitylamino)-5-aminouracil + 3,4-dihydroxy-2-butanone 4-phosphate → 6,7-Dimethyl-8-(1-D-ribityl)lumazine + 2 H2O + Phosphate  (cytosol)
   Genes: k141_147_flag_1_multi_10_0000_len_8579_2 or (k141_147_flag_1_multi_10_0000_len_8579_2 and k141_147_flag_1_multi_10_0000_len_8579_4)

52. Riboflavin synthase (RBFSb), EC 2.5.1.9
   2 6,7-Dimethyl-8-(1-D-ribityl)lumazine → 4-(1-D-Ribitylamino)-5-aminouracil + Riboflavin C17H20N4O6  (cytosol)
   Genes: k141_147_flag_1_multi_10_0000_len_8579_2 and k141_147_flag_1_multi_10_0000_len_8579_4

53. Flavin reductase (FLVR), EC 1.5.1.30, 1.5.1.41
   H+ + Nicotinamide adenine dinucleotide phosphate - reduced + Riboflavin C17H20N4O6 → Nicotinamide adenine dinucleotide phosphate + Reduced riboflavin  (cytosol)
   Genes: k141_192_flag_1_multi_10_0000_len_43424_44

54. Riboflavin kinase (RBFK), EC 2.7.1.26
   ATP + Riboflavin C17H20N4O6 → ADP + FMN C17H19N4O9P + H+  (cytosol)
   Genes: k141_295_flag_1_multi_9_0000_len_17068_5 or k141_459_flag_1_multi_8_1802_len_5936_4

55. FMN adenylyltransferase (FMNAT), EC 2.7.7.2
   ATP + FMN C17H19N4O9P + H+ → Flavin adenine dinucleotide oxidized + Diphosphate  (cytosol)
   Genes: k141_295_flag_1_multi_9_0000_len_17068_5

56. FMN reductase (FMNRx), EC 1.5.1.-, 1.5.1.36, 1.5.1.39, 1.5.1.41, 1.5.1.42
   FMN C17H19N4O9P + H+ + Nicotinamide adenine dinucleotide - reduced → Reduced FMN + Nicotinamide adenine dinucleotide  (cytosol)
   Genes: k141_392_flag_1_multi_11_0000_len_13774_8 or k141_45_flag_1_multi_9_0000_len_30702_7

57. FMN reductase (FMNRx2), EC 1.5.1.-, 1.5.1.38, 1.5.1.39
   FMN C17H19N4O9P + H+ + Nicotinamide adenine dinucleotide phosphate - reduced → Reduced FMN + Nicotinamide adenine dinucleotide phosphate  (cytosol)
   Genes: k141_192_flag_1_multi_10_0000_len_43424_44 or k141_392_flag_1_multi_11_0000_len_13774_8 or k141_45_flag_1_multi_9_0000_len_30702_7

58. Dihydroneopterin aldolase reversible (DHNPA2r), EC 4.1.2.25
   Dihydroneopterin ⇌ 6-hydroxymethyl dihydropterin + Glycolaldehyde  (cytosol)

59. FAD reductase (FADRx2), EC 1.5.1.30, 1.5.1.45
   Flavin adenine dinucleotide oxidized + H+ + Nicotinamide adenine dinucleotide phosphate - reduced → Flavin adenine dinucleotide reduced + Nicotinamide adenine dinucleotide phosphate  (cytosol)
   Genes: k141_192_flag_1_multi_10_0000_len_43424_44

60. Glutathione oxidoreductase (GTHOr), EC 1.8.1.7
   Oxidized glutathione + H+ + Nicotinamide adenine dinucleotide phosphate - reduced ⇌ 2 Reduced glutathione + Nicotinamide adenine dinucleotide phosphate  (cytosol)

61. Glutathione hydralase (periplasmic) (GTHRDHpp), EC 3.4.19.13
   Reduced glutathione + H2O → Cys Gly + L-Glutamate  (periplasm)
   Genes: k141_502_flag_0_multi_13_0000_len_8824_7

62. GTP cyclohydrolase I (GTPCI), EC 3.5.4.16
   GTP + H2O → 2-Amino-4-hydroxy-6-(erythro-1,2,3-trihydroxypropyl)dihydropteridine triphosphate + Formate + H+  (cytosol)
   Genes: k141_245_flag_1_multi_10_0000_len_27196_17

63. GTP cyclohydrolase II (25drapp) (GTPCII2), EC 3.5.4.25
   GTP + 3 H2O → 2,5-Diamino-6-(ribosylamino)-4-(3H)-pyrimidinone 5'-phosphate + Formate + 2 H+ + Diphosphate  (cytosol)
   Genes: k141_265_flag_1_multi_7_9974_len_9207_4 or k141_279_flag_1_multi_13_0000_len_31358_13

64. Diaminohydroxyphosphoribosylaminopryrimidine deaminase (25drapp) (DHPPDA2), EC 3.5.4.26
   2,5-Diamino-6-(ribosylamino)-4-(3H)-pyrimidinone 5'-phosphate + H2O + H+ → 5-Amino-6-(5'-phosphoribosylamino)uracil + Ammonium  (cytosol)
   Genes: k141_279_flag_1_multi_13_0000_len_31358_12

65. 5-amino-6-(5-phosphoribosylamino)uracil reductase (APRAUR), EC 1.1.1.193
   5-Amino-6-(5'-phosphoribosylamino)uracil + H+ + Nicotinamide adenine dinucleotide phosphate - reduced → 5-Amino-6-(5'-phosphoribitylamino)uracil + Nicotinamide adenine dinucleotide phosphate  (cytosol)
   Genes: k141_279_flag_1_multi_13_0000_len_31358_12

66. Pyrimidine phosphatase (PMDPHT), EC 3.1.3.-, 3.1.3.104
   5-Amino-6-(5'-phosphoribitylamino)uracil + H2O → 4-(1-D-Ribitylamino)-5-aminouracil + Phosphate  (cytosol)

67. GTP diphosphokinase (GTPDPK), EC 2.7.6.5
   ATP + GTP → AMP + Guanosine 3'-diphosphate 5'-triphosphate + H+  (cytosol)
   Genes: k141_125_flag_1_multi_13_0000_len_25361_18

68. Guanosine 3'-diphosphate 5'-triphosphate 3'-diphosphatase (GDPTPDP), EC 3.1.7.2
   Guanosine 3'-diphosphate 5'-triphosphate + H2O → GTP + Diphosphate  (cytosol)

69. Hydroxyethylthiazole kinase (HETZK), EC 2.7.1.50
   4-Methyl-5-(2-hydroxyethyl)-thiazole + ATP → 4-Methyl-5-(2-phosphoethyl)-thiazole + ADP + H+  (cytosol)
   Genes: k141_486_flag_1_multi_8_0000_len_6600_5

70. Hydroxymethylpyrimidine kinase (ATP) (HMPK1), EC 2.7.1.49
   4-Amino-5-hydroxymethyl-2-methylpyrimidine + ATP → 4-Amino-2-methyl-5-phosphomethylpyrimidine + ADP + H+  (cytosol)
   Genes: k141_161_flag_1_multi_12_0000_len_33050_15 or k141_486_flag_1_multi_8_0000_len_6600_6 or k141_510_flag_1_multi_11_0000_len_26098_30

71. Phosphomethylpyrimidine kinase (PMPK), EC 2.7.4.7
   4-Amino-2-methyl-5-phosphomethylpyrimidine + ATP → 2-Methyl-4-amino-5-hydroxymethylpyrimidine diphosphate + ADP  (cytosol)
   Genes: k141_161_flag_1_multi_12_0000_len_33050_15 or k141_486_flag_1_multi_8_0000_len_6600_6 or k141_510_flag_1_multi_11_0000_len_26098_30

72. 2-Methyl-4-amino-5-hydroxymethylpyrimidine diphosphatase (2MAHMP)
   2-Methyl-4-amino-5-hydroxymethylpyrimidine diphosphate + H2O → 4-Amino-2-methyl-5-phosphomethylpyrimidine + H+ + Phosphate  (cytosol)
   Genes: k141_279_flag_1_multi_13_0000_len_31358_20 or k141_529_flag_1_multi_14_0000_len_16560_17

73. Isochorismate synthase (ICHORS), EC 5.4.4.2
   Chorismate ⇌ Isochorismate  (cytosol)
   Genes: k141_489_flag_0_multi_12_9958_len_34490_32

74. Lipoate-ATP adenylate transferase (LIPATPT), EC 2.7.7.63, 6.3.1.20
   ATP + Lipoate + H+ → Lipoyl-AMP + Diphosphate  (cytosol)
   Genes: k141_84_flag_1_multi_11_0000_len_35364_3

75. Lipoyl-adenylate protein ligase (LIPAMPL)
   Lipoyl-AMP → AMP + Lipoate (protein bound)  (cytosol)
   Genes: k141_84_flag_1_multi_11_0000_len_35364_3

76. 3-methyl-2-oxobutanoate hydroxymethyltransferase (MOHMT), EC 2.1.2.11
   3-Methyl-2-oxobutanoate + H2O + 5,10-Methylenetetrahydrofolate → 2-Dehydropantoate + 5,6,7,8-Tetrahydrofolate  (cytosol)
   Genes: k141_377_flag_1_multi_10_0000_len_29709_18

77. 2-dehydropantoate 2-reductase (DPR), EC 1.1.1.169
   2-Dehydropantoate + H+ + Nicotinamide adenine dinucleotide phosphate - reduced → Nicotinamide adenine dinucleotide phosphate + (R)-Pantoate  (cytosol)
   Genes: k141_418_flag_0_multi_10_9971_len_82679_22 or k141_704_flag_1_multi_11_0000_len_32821_23

78. NAD diphosphatase (NADDP), EC 3.6.1.22, 3.6.1.9
   H2O + Nicotinamide adenine dinucleotide → AMP + 2 H+ + NMN  (cytosol)
   Genes: k141_458_flag_0_multi_15_9964_len_49806_22

79. Nicotinamide-nucleotide adenylyltransferase (NMNAT), EC 2.7.7.1, 2.7.7.18
   ATP + H+ + NMN → Nicotinamide adenine dinucleotide + Diphosphate  (cytosol)
   Genes: k141_479_flag_1_multi_13_9978_len_72219_36

80. NAD kinase (NADK), EC 2.7.1.23
   ATP + Nicotinamide adenine dinucleotide → ADP + H+ + Nicotinamide adenine dinucleotide phosphate  (cytosol)
   Genes: k141_3_flag_1_multi_10_0000_len_2700_1

81. NAD nucleosidase (NADN), EC 3.2.2.5, 3.2.2.6, 3.5.1.-
   H2O + Nicotinamide adenine dinucleotide → ADPribose + H+ + Nicotinamide  (cytosol)

82. Nicotinamidase (NNAM), EC 3.5.1.19
   H2O + Nicotinamide → Nicotinate + Ammonium  (cytosol)
   Genes: k141_261_flag_1_multi_10_0000_len_30587_2 or k141_333_flag_0_multi_10_9816_len_13181_8 or k141_639_flag_1_multi_8_0000_len_9439_6

83. NAD synthase (nh3) (NADS1), EC 6.3.1.5, 6.3.5.1
   ATP + Deamino-NAD+ + Ammonium → AMP + H+ + Nicotinamide adenine dinucleotide + Diphosphate  (cytosol)
   Genes: k141_591_flag_1_multi_9_0000_len_3983_2 or k141_677_flag_1_multi_15_0000_len_7234_9

84. Phosphopantothenoylcysteine decarboxylase (PPCDC), EC 4.1.1.36
   N-((R)-4-Phosphopantothenoyl)-L-cysteine + H+ → CO2 + Pantetheine 4'-phosphate  (cytosol)
   Genes: k141_418_flag_0_multi_10_9971_len_82679_71

85. Pantetheine-phosphate adenylyltransferase (PTPATi), EC 2.7.7.3
   ATP + H+ + Pantetheine 4'-phosphate → Dephospho-CoA + Diphosphate  (cytosol)
   Genes: k141_418_flag_0_multi_10_9971_len_82679_12

86. Dephospho-CoA kinase (DPCOAK), EC 2.7.1.24
   ATP + Dephospho-CoA → ADP + Coenzyme A + H+  (cytosol)
   Genes: k141_195_flag_1_multi_10_9965_len_34781_5

87. O-succinylbenzoate-CoA synthase (SUCBZS), EC 4.2.1.113
   2-Succinyl-6-hydroxy-2,4-cyclohexadiene-1-carboxylate → H2O + O-Succinylbenzoate  (cytosol)
   Genes: k141_225_flag_1_multi_9_0000_len_3177_3

88. O-succinylbenzoate-CoA ligase (SUCBZL), EC 6.2.1.26
   ATP + Coenzyme A + O-Succinylbenzoate → AMP + Diphosphate + O-Succinylbenzoyl-CoA  (cytosol)
   Genes: k141_489_flag_0_multi_12_9958_len_34490_27

89. Naphthoate synthase (NPHS), EC 4.1.3.36
   O-Succinylbenzoyl-CoA → Coenzyme A + 1,4-Dihydroxy-2-naphthoate  (cytosol)
   Genes: k141_489_flag_0_multi_12_9958_len_34490_29

90. L threonine phosphate decarboxylase (THRPDC), EC 4.1.1.81
   H+ + L-Threonine O-3-phosphate → D-1-Aminopropan-2-ol O-phosphate + CO2  (cytosol)
   Genes: k141_161_flag_1_multi_12_0000_len_33050_32

91. Tyrosine lyase (TYRL), EC 4.1.99.19
   S-Adenosyl-L-methionine + Nicotinamide adenine dinucleotide phosphate - reduced + L-Tyrosine → P-Cresol + 5'-Deoxyadenosine + Dehydroglycine + H+ + L-Methionine + Nicotinamide adenine dinucleotide phosphate  (cytosol)
   Genes: k141_369_flag_1_multi_10_0000_len_5153_6

92. 5'-deoxyadenosine nuclosidase (5DOAN)
   5'-Deoxyadenosine + H2O → 5'-deoxyribose + Adenine  (cytosol)

93. Pyridoxine 5-phosphate phosphatase (PDXPP), EC 3.1.3.74
   H2O + Pyridoxine 5'-phosphate → Phosphate + Pyridoxine  (cytosol)
   Genes: k141_620_flag_1_multi_9_0000_len_13468_8

94. Pyridoxine kinase (PYDXNK), EC 2.7.1.35
   ATP + Pyridoxine → ADP + H+ + Pyridoxine 5'-phosphate  (cytosol)

Genes: k141_279_flag_1_multi_13_0000_len_31358_20, k141_529_flag_1_multi_14_0000_len_16560_17, k141_479_flag_1_multi_13_9978_len_72219_64, k141_514_flag_1_multi_10_0000_len_10162_1, k141_600_flag_1_multi_11_2163_len_42113_18, k141_161_flag_1_multi_12_0000_len_33050_31, k141_250_flag_0_multi_9_0000_len_34343_31, k141_279_flag_1_multi_13_0000_len_31358_12, k141_291_flag_1_multi_11_0000_len_34658_13, k141_377_flag_1_multi_10_0000_len_29709_16, k141_633_flag_0_multi_12_9971_len_49482_5, k141_697_flag_1_multi_10_9968_len_37481_20, k141_479_flag_1_multi_13_9978_len_72219_20, k141_147_flag_1_multi_10_0000_len_8579_3, k141_265_flag_1_multi_7_9974_len_9207_4, k141_25_flag_1_multi_11_7543_len_25017_16, k141_299_flag_0_multi_10_0000_len_26824_4, k141_633_flag_0_multi_12_9971_len_49482_32, k141_101_flag_0_multi_10_9939_len_19699_6, k141_152_flag_0_multi_12_0000_len_19842_12, k141_245_flag_1_multi_10_0000_len_27196_4, k141_56_flag_1_multi_12_0000_len_28356_13, k141_195_flag_1_multi_10_9965_len_34781_5, k141_418_flag_0_multi_10_9971_len_82679_22, k141_704_flag_1_multi_11_0000_len_32821_23, k141_670_flag_1_multi_9_0000_len_5063_4, k141_152_flag_0_multi_12_0000_len_19842_13, k141_192_flag_1_multi_10_0000_len_43424_44, k141_295_flag_1_multi_9_0000_len_17068_5, k141_392_flag_1_multi_11_0000_len_13774_8, k141_45_flag_1_multi_9_0000_len_30702_7, k141_419_flag_1_multi_10_0000_len_27009_12, k141_633_flag_0_multi_12_9971_len_49482_38, k141_633_flag_0_multi_12_9971_len_49482_43, k141_649_flag_1_multi_10_9959_len_29289_17, k141_502_flag_0_multi_13_0000_len_8824_7, k141_245_flag_1_multi_10_0000_len_27196_17, k141_279_flag_1_multi_13_0000_len_31358_13, k141_125_flag_1_multi_13_0000_len_25361_18, k141_486_flag_1_multi_8_0000_len_6600_5, k141_633_flag_0_multi_12_9971_len_49482_41, k141_161_flag_1_multi_12_0000_len_33050_15, k141_486_flag_1_multi_8_0000_len_6600_6, k141_510_flag_1_multi_11_0000_len_26098_30, k141_489_flag_0_multi_12_9958_len_34490_32, k141_245_flag_1_multi_10_0000_len_27196_5, k141_84_flag_1_multi_11_0000_len_35364_3, k141_56_flag_1_multi_12_0000_len_28356_3, k141_649_flag_1_multi_10_9959_len_29289_18, k141_649_flag_1_multi_10_9959_len_29289_19, k141_377_flag_1_multi_10_0000_len_29709_18, k141_458_flag_0_multi_15_9964_len_49806_22, k141_3_flag_1_multi_10_0000_len_2700_1, k141_591_flag_1_multi_9_0000_len_3983_2, k141_677_flag_1_multi_15_0000_len_7234_9, k141_479_flag_1_multi_13_9978_len_72219_36, k141_261_flag_1_multi_10_0000_len_30587_2, k141_333_flag_0_multi_10_9816_len_13181_8, k141_639_flag_1_multi_8_0000_len_9439_6, k141_633_flag_0_multi_12_9971_len_49482_4, k141_489_flag_0_multi_12_9958_len_34490_29, k141_414_flag_1_multi_10_7977_len_41454_19, k141_377_flag_1_multi_10_0000_len_29709_17, k141_620_flag_1_multi_9_0000_len_13468_8, k141_101_flag_0_multi_10_9939_len_19699_10, k141_15_flag_1_multi_9_0000_len_7372_5, k141_633_flag_0_multi_12_9971_len_49482_39, k141_418_flag_0_multi_10_9971_len_82679_71, k141_420_flag_1_multi_12_0000_len_18212_17, k141_676_flag_1_multi_12_9936_len_22815_13, k141_418_flag_0_multi_10_9971_len_82679_12, k141_548_flag_1_multi_9_9896_len_10536_6, k141_633_flag_0_multi_12_9971_len_49482_3, k141_459_flag_1_multi_8_1802_len_5936_4, k141_147_flag_1_multi_10_0000_len_8579_2, k141_147_flag_1_multi_10_0000_len_8579_4, k141_489_flag_0_multi_12_9958_len_34490_27, k141_225_flag_1_multi_9_0000_len_3177_3, k141_161_flag_1_multi_12_0000_len_33050_32, k141_208_flag_1_multi_13_0000_len_20569_3, k141_479_flag_1_multi_13_9978_len_72219_77, k141_161_flag_1_multi_12_0000_len_33050_11, k141_194_flag_1_multi_11_9161_len_16815_7, k141_369_flag_1_multi_10_0000_len_5153_3, k141_486_flag_1_multi_8_0000_len_6600_4, k141_369_flag_1_multi_10_0000_len_5153_6, k141_633_flag_0_multi_12_9971_len_49482_40, k141_235_flag_1_multi_8_0000_len_4485_3